One subsystem of AGORA2 Escherichia coli 97 0246, a genome-scale metabolic model of Escherichia coli 97 0246, version 2.01: 26 reactions and 40 genes.

reaction | equation | compartment | EC | gene rule | PMID
aconitase (half-reaction A, Citrate hydro-lyase) | Citrate ⇌ cis-Aconitate + H2O | cytosol | 4.2.1.3 | EC970246_RS06580 or (EC970246_RS07860 and EC970246_RS07860) | -
aconitase (half-reaction B, Isocitrate hydro-lyase) | cis-Aconitate + H2O ⇌ Isocitrate | cytosol | 4.2.1.3 | EC970246_RS06580 or (EC970246_RS07860 and EC970246_RS07860) | -
isocitrate dehydrogenase NAD irreversible | Isocitrate + NAD+ → 2-Oxoglutarate + CO2 + NADH | cytosol | - | - | -
2-oxoglutarate dehydrogenase | 2-Oxoglutarate + H+ + Thiamine diphosphate → 3-Carboxy-1-hydroxypropyl-ThPP + CO2 | cytosol | 1.2.4.2 | 869670.4.4262_13.peg or 869670.4.5513_12.peg or 869670.4.5514_11.peg | -
3-Carboxy-1-hydroxypropyl-ThPP:lipoamide | 3-Carboxy-1-hydroxypropyl-ThPP + lipoamide ⇌ S-Succinyldihydrolipoamide + Thiamine diphosphate | cytosol | 1.2.4.2 | 869670.4.4262_13.peg or 869670.4.5513_12.peg or 869670.4.5514_11.peg | -
Isocitrate Dehydrogenase (NADP) | Isocitrate + NADP+ → 2-Oxoglutarate + CO2 + NADPH | cytosol | 1.1.1.42 | 869670.4.3797_7.peg or 869670.4.3837_7.peg | -
Isocitrate lyase | Isocitrate → glyoxylate + Succinate | cytosol | 4.1.3.1 | 869670.4.4982_41.peg | -
succinate dehydrogenase | FAD + Succinate → FADH2 + Fumarate | cytosol | - | - | -
fumarate reductase | Fumarate + Menaquinol 8 → Menaquinone 8 + Succinate | cytosol | 1.3.99.1 | 869670.4.5214_26.peg or 869670.4.5215_24.peg or 869670.4.5217_22.peg | -
Malate dehydrogenase (menaquinone 8 as acceptor) | L-malate + Menaquinone 8 → Menaquinol 8 + Oxaloacetate | cytosol | 1.1.5.4 | 869670.4.1565_40.peg | -
Malate Dehydrogenase | L-malate + NAD+ ⇌ H+ + NADH + Oxaloacetate | cytosol | 1.1.1.299, 1.1.1.37 | 869670.4.2833_38.peg or 869670.4.57_38.peg | -
ITP oxaloacetate carboxy lyase adding ITP phosphoenolpyruvate forming, irreversible | ITP(3-) + Oxaloacetate → CO2 + IDP(3-) + Phosphoenolpyruvate | cytosol | - | EC970246_RS05020 | -
Oxaloacetate synthase, reversible | Citrate + CoA + H+ ⇌ Acetyl-CoA + H2O + Oxaloacetate | cytosol | 2.3.3.1, 2.3.3.3, 4.1.3.7 | 869670.4.5521.peg | -
phosphoenolpyruvate carboxykinase | ATP + Oxaloacetate → ADP + CO2 + Phosphoenolpyruvate | cytosol | 4.1.1.49 | EC970246_RS03860 | -
succinate dehydrogenase (irreversible) (menaquinone8) | Menaquinone 8 + Succinate → Fumarate + Menaquinol 8 | cytosol | - | 869670.4.5518_33.peg or 869670.4.5519_29.peg | -
fumarate reductase | 2-Demethylmenaquinol 8 + Fumarate → 2-Demethylmenaquinone 8 + Succinate | cytosol | 1.3.99.1 | 869670.4.5214_26.peg or 869670.4.5215_24.peg or 869670.4.5217_22.peg | -
succinate dehydrogenase (irreversible) | Ubiquinone-8 + Succinate → Fumarate + Ubiquinol-8 | cytosol | 1.3.5.2 | 869670.4.5518_33.peg or 869670.4.5519_29.peg | -
fumarate reductase | Fumarate + Ubiquinol-8 → Ubiquinone-8 + Succinate | cytosol | 1.3.99.1 | - | -
succinyl-CoA synthetase (ADP-forming) | ATP + CoA + Succinate ⇌ ADP + phosphate + Succinyl-CoA | cytosol | 6.2.1.5 | 869670.4.5511_20.peg or 869670.4.5512_21.peg | -
succinyl-CoA:enzyme N6-(dihydrolipoyl)lysine S-succinyltransferase, irreversible | dihydrolipoamide + Succinyl-CoA → S-Succinyldihydrolipoamide + CoA | cytosol | - | 869670.4.4262_13.peg or 869670.4.5513_12.peg or 869670.4.5514_11.peg | -
Fumarase | Fumarate + H2O ⇌ L-malate | cytosol | 4.2.1.2 | 869670.4.1077_34.peg or 869670.4.1078_36.peg or 869670.4.5104_34.peg or 869670.4.5200_36.peg | -
(S)-Malate:FAD oxidoreductase, irreversible | FAD + L-malate → FADH2 + Oxaloacetate | cytosol | - | EC970246_RS18655 or WP_000758074.1 | -
Malate dehydrogenase (ubiquinone 8 as acceptor) | L-malate + Ubiquinone-8 → Oxaloacetate + Ubiquinol-8 | cytosol | 1.1.5.4 | 869670.4.1565_40.peg | -
malic enzyme (NAD) | L-malate + NAD+ → CO2 + NADH + Pyruvate | cytosol | 1.1.1.38 | EC970246_RS20375 or WP_000433464.1 | -
Citrate Lyase | Citrate → Acetate + Oxaloacetate | cytosol | 4.1.3.6 | EC970246_RS00340 or EC970246_RS00335 or EC970246_RS00345 | -
succinate dehyrdogenase | FADH2 + Ubiquinone-8 ⇌ FAD + Ubiquinol-8 | cytosol | 1.3.99.1 | ((WP_000775540.1 or EC970246_RS02200 or EC970246_RS01950 or EC970246_RS00815) and (EC970246_RS00820 or EC970246_RS02205)) or EC970246_RS0229010 or EC970246_RS00810 | -

Genes: 869670.4.4262_13.peg, 869670.4.5513_12.peg, 869670.4.5514_11.peg, EC970246_RS06580, EC970246_RS07860, EC970246_RS00340, EC970246_RS00335, EC970246_RS00345, 869670.4.5214_26.peg, 869670.4.5215_24.peg, 869670.4.5217_22.peg, 869670.4.1077_34.peg, 869670.4.1078_36.peg, 869670.4.5104_34.peg, 869670.4.5200_36.peg, 869670.4.3797_7.peg, 869670.4.3837_7.peg, 869670.4.4982_41.peg, EC970246_RS18655, WP_000758074.1, 869670.4.2833_38.peg, 869670.4.57_38.peg, 869670.4.1565_40.peg, EC970246_RS20375, WP_000433464.1, EC970246_RS05020, 869670.4.5521.peg, EC970246_RS03860, WP_000775540.1, EC970246_RS02200, EC970246_RS01950, EC970246_RS00815, EC970246_RS00820, EC970246_RS02205, EC970246_RS0229010, EC970246_RS00810, 869670.4.5518_33.peg, 869670.4.5519_29.peg, 869670.4.5511_20.peg, 869670.4.5512_21.peg

Subsystem: Citric acid cycle